One subsystem of Gut microbiome atlas model msp_0381, a genome-scale metabolic model of Alistipes senegalensis (metagenomic species pangenome msp_0381): 15 reactions.
The model file names no subsystems; reactions are grouped by the subsystem or pathway that their identifiers have in BiGG, VMH, KEGG or MetaCyc, so a group may be only a fragment of its pathway.

- H2O + NAD -> AMP + Nicotinamide ribonucleotide in the cytosol. NAD+ phosphohydrolase (EC 3.6.1.22, 3.6.1.9), no gene assigned.
- ATP + Nicotinamide ribonucleotide <-> NAD + PPi in the cytosol. ATP:nicotinamide-nucleotide adenylyltransferase (EC 2.7.7.1, 2.7.7.18), no gene assigned.
- H2O + Nicotinamide ribonucleotide -> NH3 + Nicotinate ribonucleotide in the cytosol. Nicotinamide-D-ribonucleotide amidohydrolase (EC 3.5.1.42), no gene assigned.
- ATP + Nicotinate ribonucleotide <-> PPi + Deamido-NAD in the cytosol. ATP:nicotinamide-nucleotide adenylyltransferase (EC 2.7.7.1, 2.7.7.18), no gene assigned.
- H2O + ATP + L-Glutamine + Deamido-NAD -> NAD + PPi + AMP + L-Glutamate in the cytosol. Deamido-NAD+:L-glutamine amido-ligase (AMP-forming) (EC 6.3.5.1), no gene assigned.
- H2O + Deamido-NAD -> AMP + Nicotinate ribonucleotide in the cytosol. Deamino-NAD+ nucleotidohydrolase (EC 3.6.1.9, 3.6.1.22), no gene assigned.
- H2O + Nicotinate ribonucleotide -> Phosphate + H+ + Nicotinate D-ribonucleoside in the cytosol. Nicotinate D-ribonucleotide phosphohydrolase (EC 3.1.3.5), no gene assigned.
- Phosphate + Nicotinate D-ribonucleoside <-> Niacin + Ribose 1-phosphate in the cytosol. Nicotinate D-ribonucleoside:orthophosphate ribosyltransferase (EC 2.4.2.1), no gene assigned.
- Phosphate + N-Ribosylnicotinamide <-> Nicotinamide + Ribose 1-phosphate in the cytosol. N-Ribosylnicotinamide:orthophosphate ribosyltransferase (EC 2.4.2.1), no gene assigned.
- H2O + Nicotinamide -> NH3 + Niacin in the cytosol. Nicotinamide amidohydrolase (EC 3.5.1.19), no gene assigned.
- CO2 + PPi + Nicotinate ribonucleotide <-> 2 H+ + PRPP + Quinolinate in the cytosol. Nicotinate-nucleotide:pyrophosphate phosphoribosyltransferase (EC 2.4.2.19), no gene assigned.
- H2O + Nicotinamide ribonucleotide -> Phosphate + H+ + N-Ribosylnicotinamide in the cytosol. Nicotinamide ribonucleotide phosphohydrolase (EC 3.1.3.5), no gene assigned.
- ATP + NAD -> NADP + ADP in the cytosol. ATP:NAD+ 2'-phosphotransferase (EC 2.7.1.23), no gene assigned.
- O2 + L-Aspartate -> H2O2 + H+ + Iminoaspartate in the cytosol. L-aspartate oxidase (EC 1.4.3.16), no gene assigned.
- Glycerone-phosphate + Iminoaspartate -> 2 H2O + Phosphate + H+ + Quinolinate in the cytosol. quinolinate synthase (EC 2.5.1.72), no gene assigned.

Subsystem: Nicotinate and nicotinamide metabolism